PEP-dependent transporter in an organism or community that the file does not name
Subsystem of SRR9220429.asm1 (Gibbons-Lab/2021_microbiome_course_data), a genome-scale metabolic model of an organism or community that the file does not name. It holds 5 reactions and 16 genes.
The model file names no subsystems; reactions are grouped by the subsystem or pathway that their identifiers have in BiGG, VMH, KEGG or MetaCyc, so a group may be only a fragment of its pathway.

- Cellobiose [extracellular space] + 2 H+ [cytosol] + Phosphoenolpyruvate [cytosol] => Cellobiose 6 phosphate C12H21O14P [cytosol] + Pyruvate [cytosol]. CELLBpts_2, encoded by k141_1840_151 or (k141_1840_150 and k141_1840_151) or (k141_1840_151 and k141_2428_161 and k141_2428_163) or (k141_1840_152 and k141_2428_161 and k141_2428_162).
- Diacetylchitobiose [extracellular space] + Phosphoenolpyruvate [cytosol] => Diacetylchitobiose-6-phosphate [cytosol] + Pyruvate [cytosol]. DACHpts, encoded by k141_1840_150 and k141_2428_162 and k141_2428_163.
- Alpha D-glucose [extracellular space] + Phosphoenolpyruvate [cytosol] => Alpha-D-glucose 6 phosphate [cytosol] + Pyruvate [cytosol]. GLCADpts, encoded by k141_2695_42 or k141_644_55 or (k141_1840_95 and k141_2007_121) or (k141_2007_121 and k141_2625_14).
- Phosphoenolpyruvate [cytosol] + D-Sorbitol [extracellular space] => Pyruvate [cytosol] + D-Sorbitol 6-phosphate [cytosol]. D-sorbitol transport via PEP:Pyr PTS, encoded by k141_2007_120 or (k141_2569_45 and k141_2569_46) or (k141_2569_44 and k141_2569_45 and k141_2569_46).
- Phosphoenolpyruvate [cytosol] + Tagatose [extracellular space] => Pyruvate [cytosol] + D-Tagatose 6-phosphate [cytosol]. TGTpts, encoded by k141_2280_117.